One subsystem of Pre-synaptic neuron GSMM (SchroederLabWSU/ecMMU1868-TPS), a genome-scale metabolic model of Mus musculus: 1583 reactions and 54 genes (part 8 of 10).

- 11Z,14Z-Eicosadienoylcarnitine [mitochondrion] + L-Carnitine [cytoplasm] + 1.49338 prot_A0JNU1 [cytoplasm] -> 11Z,14Z-Eicosadienoylcarnitine [cytoplasm] + L-Carnitine [mitochondrion]. HMR 2769, encoded by Slc22a29.
- 11Z,14Z-Eicosadienoylcarnitine [cytoplasm] + L-Carnitine [mitochondrion] + 25.5549 prot_A0A3B2WB35 [cytoplasm] -> 11Z,14Z-Eicosadienoylcarnitine [mitochondrion] + L-Carnitine [cytoplasm]. HMR 2769 (reversible), encoded by Slc22a1.
- 11Z,14Z-Eicosadienoylcarnitine [mitochondrion] + L-Carnitine [cytoplasm] + 25.5549 prot_A0A3B2WB35 [cytoplasm] -> 11Z,14Z-Eicosadienoylcarnitine [cytoplasm] + L-Carnitine [mitochondrion]. HMR 2769, encoded by Slc22a1.
- 11Z,14Z-Eicosadienoylcarnitine [cytoplasm] + L-Carnitine [mitochondrion] + 5.36892 prot_Q7TPW6 [cytoplasm] -> 11Z,14Z-Eicosadienoylcarnitine [mitochondrion] + L-Carnitine [cytoplasm]. HMR 2769 (reversible), encoded by Slc25a20.
- 11Z,14Z-Eicosadienoylcarnitine [mitochondrion] + L-Carnitine [cytoplasm] + 5.36892 prot_Q7TPW6 [cytoplasm] -> 11Z,14Z-Eicosadienoylcarnitine [cytoplasm] + L-Carnitine [mitochondrion]. HMR 2769, encoded by Slc25a20.
- 11Z,14Z-Eicosadienoylcarnitine [cytoplasm] + L-Carnitine [mitochondrion] + 0.415778 prot_Q8BL03 [cytoplasm] -> 11Z,14Z-Eicosadienoylcarnitine [mitochondrion] + L-Carnitine [cytoplasm]. HMR 2769 (reversible), encoded by Slc25a29.
- 11Z,14Z-Eicosadienoylcarnitine [mitochondrion] + L-Carnitine [cytoplasm] + 0.415778 prot_Q8BL03 [cytoplasm] -> 11Z,14Z-Eicosadienoylcarnitine [cytoplasm] + L-Carnitine [mitochondrion]. HMR 2769, encoded by Slc25a29.
- (11Z,14Z)-Icosadienoyl Coenzyme A [mitochondrion] + L-Carnitine [mitochondrion] + 0.195369 prot_H7BX88 [cytoplasm] -> 11Z,14Z-Eicosadienoylcarnitine [mitochondrion] + Coenzyme A [mitochondrion]. Carnitine O-Acetyltransferase, encoded by Crat.
- 11Z,14Z-Eicosadienoylcarnitine [mitochondrion] + Coenzyme A [mitochondrion] + 0.195369 prot_H7BX88 [cytoplasm] -> (11Z,14Z)-Icosadienoyl Coenzyme A [mitochondrion] + L-Carnitine [mitochondrion]. Carnitine O-Acetyltransferase (reversible), encoded by Crat.
- (11Z,14Z)-Icosadienoyl Coenzyme A [mitochondrion] + L-Carnitine [mitochondrion] + 0.0132414 prot_A2A8E7 [cytoplasm] -> 11Z,14Z-Eicosadienoylcarnitine [mitochondrion] + Coenzyme A [mitochondrion]. Carnitine O-Acetyltransferase, encoded by Cpt2.
- 11Z,14Z-Eicosadienoylcarnitine [mitochondrion] + Coenzyme A [mitochondrion] + 0.0132414 prot_A2A8E7 [cytoplasm] -> (11Z,14Z)-Icosadienoyl Coenzyme A [mitochondrion] + L-Carnitine [mitochondrion]. Carnitine O-Acetyltransferase (reversible), encoded by Cpt2.
- 13Z,16Z-Docosadienoylcarnitine [cytoplasm] + L-Carnitine [mitochondrion] + 7.81775 prot_Q8VCA0 [cytoplasm] -> 13Z,16Z-Docosadienoylcarnitine [mitochondrion] + L-Carnitine [cytoplasm]. HMR 2772, encoded by Slc22a19.
- 13Z,16Z-Docosadienoylcarnitine [mitochondrion] + L-Carnitine [cytoplasm] + 7.81775 prot_Q8VCA0 [cytoplasm] -> 13Z,16Z-Docosadienoylcarnitine [cytoplasm] + L-Carnitine [mitochondrion]. HMR 2772 (reversible), encoded by Slc22a19.
- 13Z,16Z-Docosadienoylcarnitine [cytoplasm] + L-Carnitine [mitochondrion] + 4.52644 prot_Q9Z306 [cytoplasm] -> 13Z,16Z-Docosadienoylcarnitine [mitochondrion] + L-Carnitine [cytoplasm]. HMR 2772, encoded by Slc22a4.
- 13Z,16Z-Docosadienoylcarnitine [mitochondrion] + L-Carnitine [cytoplasm] + 4.52644 prot_Q9Z306 [cytoplasm] -> 13Z,16Z-Docosadienoylcarnitine [cytoplasm] + L-Carnitine [mitochondrion]. HMR 2772 (reversible), encoded by Slc22a4.
- 13Z,16Z-Docosadienoylcarnitine [cytoplasm] + L-Carnitine [mitochondrion] + 3.09369 prot_Q810T7 [cytoplasm] -> 13Z,16Z-Docosadienoylcarnitine [mitochondrion] + L-Carnitine [cytoplasm]. HMR 2772, encoded by Slc22a30.
- 13Z,16Z-Docosadienoylcarnitine [mitochondrion] + L-Carnitine [cytoplasm] + 3.09369 prot_Q810T7 [cytoplasm] -> 13Z,16Z-Docosadienoylcarnitine [cytoplasm] + L-Carnitine [mitochondrion]. HMR 2772 (reversible), encoded by Slc22a30.
- 13Z,16Z-Docosadienoylcarnitine [cytoplasm] + L-Carnitine [mitochondrion] + 13.5719 prot_Q8VDE6 [cytoplasm] -> 13Z,16Z-Docosadienoylcarnitine [mitochondrion] + L-Carnitine [cytoplasm]. HMR 2772, encoded by Slc22a26.
- 13Z,16Z-Docosadienoylcarnitine [mitochondrion] + L-Carnitine [cytoplasm] + 13.5719 prot_Q8VDE6 [cytoplasm] -> 13Z,16Z-Docosadienoylcarnitine [cytoplasm] + L-Carnitine [mitochondrion]. HMR 2772 (reversible), encoded by Slc22a26.
- 13Z,16Z-Docosadienoylcarnitine [cytoplasm] + L-Carnitine [mitochondrion] + 1.24268 prot_Q8BWE8 [cytoplasm] -> 13Z,16Z-Docosadienoylcarnitine [mitochondrion] + L-Carnitine [cytoplasm]. HMR 2772, encoded by Slc22a28.
- 13Z,16Z-Docosadienoylcarnitine [mitochondrion] + L-Carnitine [cytoplasm] + 1.24268 prot_Q8BWE8 [cytoplasm] -> 13Z,16Z-Docosadienoylcarnitine [cytoplasm] + L-Carnitine [mitochondrion]. HMR 2772 (reversible), encoded by Slc22a28.
- 13Z,16Z-Docosadienoylcarnitine [cytoplasm] + L-Carnitine [mitochondrion] + 3.94468 prot_Q76M72 [cytoplasm] -> 13Z,16Z-Docosadienoylcarnitine [mitochondrion] + L-Carnitine [cytoplasm]. HMR 2772, encoded by Slc22a27.
- 13Z,16Z-Docosadienoylcarnitine [mitochondrion] + L-Carnitine [cytoplasm] + 3.94468 prot_Q76M72 [cytoplasm] -> 13Z,16Z-Docosadienoylcarnitine [cytoplasm] + L-Carnitine [mitochondrion]. HMR 2772 (reversible), encoded by Slc22a27.
- 13Z,16Z-Docosadienoylcarnitine [cytoplasm] + L-Carnitine [mitochondrion] + 1.49338 prot_A0JNU1 [cytoplasm] -> 13Z,16Z-Docosadienoylcarnitine [mitochondrion] + L-Carnitine [cytoplasm]. HMR 2772, encoded by Slc22a29.
- 13Z,16Z-Docosadienoylcarnitine [mitochondrion] + L-Carnitine [cytoplasm] + 1.49338 prot_A0JNU1 [cytoplasm] -> 13Z,16Z-Docosadienoylcarnitine [cytoplasm] + L-Carnitine [mitochondrion]. HMR 2772 (reversible), encoded by Slc22a29.
- 13Z,16Z-Docosadienoylcarnitine [cytoplasm] + L-Carnitine [mitochondrion] + 25.5549 prot_A0A3B2WB35 [cytoplasm] -> 13Z,16Z-Docosadienoylcarnitine [mitochondrion] + L-Carnitine [cytoplasm]. HMR 2772, encoded by Slc22a1.
- 13Z,16Z-Docosadienoylcarnitine [mitochondrion] + L-Carnitine [cytoplasm] + 25.5549 prot_A0A3B2WB35 [cytoplasm] -> 13Z,16Z-Docosadienoylcarnitine [cytoplasm] + L-Carnitine [mitochondrion]. HMR 2772 (reversible), encoded by Slc22a1.
- 13Z,16Z-Docosadienoylcarnitine [cytoplasm] + L-Carnitine [mitochondrion] + 5.36892 prot_Q7TPW6 [cytoplasm] -> 13Z,16Z-Docosadienoylcarnitine [mitochondrion] + L-Carnitine [cytoplasm]. HMR 2772, encoded by Slc25a20.
- 13Z,16Z-Docosadienoylcarnitine [mitochondrion] + L-Carnitine [cytoplasm] + 5.36892 prot_Q7TPW6 [cytoplasm] -> 13Z,16Z-Docosadienoylcarnitine [cytoplasm] + L-Carnitine [mitochondrion]. HMR 2772 (reversible), encoded by Slc25a20.
- 13Z,16Z-Docosadienoylcarnitine [cytoplasm] + L-Carnitine [mitochondrion] + 0.415778 prot_Q8BL03 [cytoplasm] -> 13Z,16Z-Docosadienoylcarnitine [mitochondrion] + L-Carnitine [cytoplasm]. HMR 2772, encoded by Slc25a29.
- 13Z,16Z-Docosadienoylcarnitine [mitochondrion] + L-Carnitine [cytoplasm] + 0.415778 prot_Q8BL03 [cytoplasm] -> 13Z,16Z-Docosadienoylcarnitine [cytoplasm] + L-Carnitine [mitochondrion]. HMR 2772 (reversible), encoded by Slc25a29.
- 13Z,16Z-Docosadienoyl Coenzyme A [mitochondrion] + L-Carnitine [mitochondrion] + 0.195369 prot_H7BX88 [cytoplasm] -> 13Z,16Z-Docosadienoylcarnitine [mitochondrion] + Coenzyme A [mitochondrion] + Proton [mitochondrion]. Carnitine O-Acetyltransferase, encoded by Crat.
- 13Z,16Z-Docosadienoylcarnitine [mitochondrion] + Coenzyme A [mitochondrion] + Proton [mitochondrion] + 0.195369 prot_H7BX88 [cytoplasm] -> 13Z,16Z-Docosadienoyl Coenzyme A [mitochondrion] + L-Carnitine [mitochondrion]. Carnitine O-Acetyltransferase (reversible), encoded by Crat.
- 13Z,16Z-Docosadienoyl Coenzyme A [mitochondrion] + L-Carnitine [mitochondrion] + 0.0132414 prot_A2A8E7 [cytoplasm] -> 13Z,16Z-Docosadienoylcarnitine [mitochondrion] + Coenzyme A [mitochondrion] + Proton [mitochondrion]. Carnitine O-Acetyltransferase, encoded by Cpt2.
- 13Z,16Z-Docosadienoylcarnitine [mitochondrion] + Coenzyme A [mitochondrion] + Proton [mitochondrion] + 0.0132414 prot_A2A8E7 [cytoplasm] -> 13Z,16Z-Docosadienoyl Coenzyme A [mitochondrion] + L-Carnitine [mitochondrion]. Carnitine O-Acetyltransferase (reversible), encoded by Cpt2.
- 10Z,13Z,16Z-Docosatrienoylcarnitine [cytoplasm] + L-Carnitine [mitochondrion] + 5.69152 prot_Q8VCA0 [cytoplasm] -> 10Z,13Z,16Z-Docosatrienoylcarnitine [mitochondrion] + L-Carnitine [cytoplasm]. HMR 2775, encoded by Slc22a19.
- 10Z,13Z,16Z-Docosatrienoylcarnitine [mitochondrion] + L-Carnitine [cytoplasm] + 5.69152 prot_Q8VCA0 [cytoplasm] -> 10Z,13Z,16Z-Docosatrienoylcarnitine [cytoplasm] + L-Carnitine [mitochondrion]. HMR 2775 (reversible), encoded by Slc22a19.
- 10Z,13Z,16Z-Docosatrienoylcarnitine [cytoplasm] + L-Carnitine [mitochondrion] + 3.44526 prot_Q9Z306 [cytoplasm] -> 10Z,13Z,16Z-Docosatrienoylcarnitine [mitochondrion] + L-Carnitine [cytoplasm]. HMR 2775, encoded by Slc22a4.
- 10Z,13Z,16Z-Docosatrienoylcarnitine [mitochondrion] + L-Carnitine [cytoplasm] + 3.44526 prot_Q9Z306 [cytoplasm] -> 10Z,13Z,16Z-Docosatrienoylcarnitine [cytoplasm] + L-Carnitine [mitochondrion]. HMR 2775 (reversible), encoded by Slc22a4.
- 10Z,13Z,16Z-Docosatrienoylcarnitine [cytoplasm] + L-Carnitine [mitochondrion] + 2.16275 prot_Q810T7 [cytoplasm] -> 10Z,13Z,16Z-Docosatrienoylcarnitine [mitochondrion] + L-Carnitine [cytoplasm]. HMR 2775, encoded by Slc22a30.
- 10Z,13Z,16Z-Docosatrienoylcarnitine [mitochondrion] + L-Carnitine [cytoplasm] + 2.16275 prot_Q810T7 [cytoplasm] -> 10Z,13Z,16Z-Docosatrienoylcarnitine [cytoplasm] + L-Carnitine [mitochondrion]. HMR 2775 (reversible), encoded by Slc22a30.
- 10Z,13Z,16Z-Docosatrienoylcarnitine [cytoplasm] + L-Carnitine [mitochondrion] + 7.2085 prot_Q8VDE6 [cytoplasm] -> 10Z,13Z,16Z-Docosatrienoylcarnitine [mitochondrion] + L-Carnitine [cytoplasm]. HMR 2775, encoded by Slc22a26.
- 10Z,13Z,16Z-Docosatrienoylcarnitine [mitochondrion] + L-Carnitine [cytoplasm] + 7.2085 prot_Q8VDE6 [cytoplasm] -> 10Z,13Z,16Z-Docosatrienoylcarnitine [cytoplasm] + L-Carnitine [mitochondrion]. HMR 2775 (reversible), encoded by Slc22a26.
- 10Z,13Z,16Z-Docosatrienoylcarnitine [cytoplasm] + L-Carnitine [mitochondrion] + 1.02091 prot_Q8BWE8 [cytoplasm] -> 10Z,13Z,16Z-Docosatrienoylcarnitine [mitochondrion] + L-Carnitine [cytoplasm]. HMR 2775, encoded by Slc22a28.
- 10Z,13Z,16Z-Docosatrienoylcarnitine [mitochondrion] + L-Carnitine [cytoplasm] + 1.02091 prot_Q8BWE8 [cytoplasm] -> 10Z,13Z,16Z-Docosatrienoylcarnitine [cytoplasm] + L-Carnitine [mitochondrion]. HMR 2775 (reversible), encoded by Slc22a28.
- 10Z,13Z,16Z-Docosatrienoylcarnitine [cytoplasm] + L-Carnitine [mitochondrion] + 2.79299 prot_Q76M72 [cytoplasm] -> 10Z,13Z,16Z-Docosatrienoylcarnitine [mitochondrion] + L-Carnitine [cytoplasm]. HMR 2775, encoded by Slc22a27.
- 10Z,13Z,16Z-Docosatrienoylcarnitine [mitochondrion] + L-Carnitine [cytoplasm] + 2.79299 prot_Q76M72 [cytoplasm] -> 10Z,13Z,16Z-Docosatrienoylcarnitine [cytoplasm] + L-Carnitine [mitochondrion]. HMR 2775 (reversible), encoded by Slc22a27.
- 10Z,13Z,16Z-Docosatrienoylcarnitine [cytoplasm] + L-Carnitine [mitochondrion] + 1.22005 prot_A0JNU1 [cytoplasm] -> 10Z,13Z,16Z-Docosatrienoylcarnitine [mitochondrion] + L-Carnitine [cytoplasm]. HMR 2775, encoded by Slc22a29.
- 10Z,13Z,16Z-Docosatrienoylcarnitine [mitochondrion] + L-Carnitine [cytoplasm] + 1.22005 prot_A0JNU1 [cytoplasm] -> 10Z,13Z,16Z-Docosatrienoylcarnitine [cytoplasm] + L-Carnitine [mitochondrion]. HMR 2775 (reversible), encoded by Slc22a29.
- 10Z,13Z,16Z-Docosatrienoylcarnitine [cytoplasm] + L-Carnitine [mitochondrion] + 10.7139 prot_A0A3B2WB35 [cytoplasm] -> 10Z,13Z,16Z-Docosatrienoylcarnitine [mitochondrion] + L-Carnitine [cytoplasm]. HMR 2775, encoded by Slc22a1.
- 10Z,13Z,16Z-Docosatrienoylcarnitine [mitochondrion] + L-Carnitine [cytoplasm] + 10.7139 prot_A0A3B2WB35 [cytoplasm] -> 10Z,13Z,16Z-Docosatrienoylcarnitine [cytoplasm] + L-Carnitine [mitochondrion]. HMR 2775 (reversible), encoded by Slc22a1.
- 10Z,13Z,16Z-Docosatrienoylcarnitine [cytoplasm] + L-Carnitine [mitochondrion] + 3.24655 prot_Q7TPW6 [cytoplasm] -> 10Z,13Z,16Z-Docosatrienoylcarnitine [mitochondrion] + L-Carnitine [cytoplasm]. HMR 2775, encoded by Slc25a20.
- 10Z,13Z,16Z-Docosatrienoylcarnitine [mitochondrion] + L-Carnitine [cytoplasm] + 3.24655 prot_Q7TPW6 [cytoplasm] -> 10Z,13Z,16Z-Docosatrienoylcarnitine [cytoplasm] + L-Carnitine [mitochondrion]. HMR 2775 (reversible), encoded by Slc25a20.
- 10Z,13Z,16Z-Docosatrienoylcarnitine [cytoplasm] + L-Carnitine [mitochondrion] + 0.25969 prot_Q8BL03 [cytoplasm] -> 10Z,13Z,16Z-Docosatrienoylcarnitine [mitochondrion] + L-Carnitine [cytoplasm]. HMR 2775, encoded by Slc25a29.
- 10Z,13Z,16Z-Docosatrienoylcarnitine [mitochondrion] + L-Carnitine [cytoplasm] + 0.25969 prot_Q8BL03 [cytoplasm] -> 10Z,13Z,16Z-Docosatrienoylcarnitine [cytoplasm] + L-Carnitine [mitochondrion]. HMR 2775 (reversible), encoded by Slc25a29.
- 10Z,13Z,16Z-Docosatrienoyl Coenzyme A [mitochondrion] + L-Carnitine [mitochondrion] + 0.195369 prot_H7BX88 [cytoplasm] -> 10Z,13Z,16Z-Docosatrienoylcarnitine [mitochondrion] + Coenzyme A [mitochondrion]. Carnitine O-Acetyltransferase, encoded by Crat.
- 10Z,13Z,16Z-Docosatrienoylcarnitine [mitochondrion] + Coenzyme A [mitochondrion] + 0.195369 prot_H7BX88 [cytoplasm] -> 10Z,13Z,16Z-Docosatrienoyl Coenzyme A [mitochondrion] + L-Carnitine [mitochondrion]. Carnitine O-Acetyltransferase (reversible), encoded by Crat.
- 10Z,13Z,16Z-Docosatrienoyl Coenzyme A [mitochondrion] + L-Carnitine [mitochondrion] + 0.0132414 prot_A2A8E7 [cytoplasm] -> 10Z,13Z,16Z-Docosatrienoylcarnitine [mitochondrion] + Coenzyme A [mitochondrion]. Carnitine O-Acetyltransferase, encoded by Cpt2.
- 10Z,13Z,16Z-Docosatrienoylcarnitine [mitochondrion] + Coenzyme A [mitochondrion] + 0.0132414 prot_A2A8E7 [cytoplasm] -> 10Z,13Z,16Z-Docosatrienoyl Coenzyme A [mitochondrion] + L-Carnitine [mitochondrion]. Carnitine O-Acetyltransferase (reversible), encoded by Cpt2.
- L-Carnitine [mitochondrion] + 4,8-Dimethylnonanoyl Carnitine [cytoplasm] -> L-Carnitine [cytoplasm] + 4,8-Dimethylnonanoyl Carnitine [mitochondrion]. HMR 3520, no gene assigned.
- L-Carnitine [cytoplasm] + 4,8-Dimethylnonanoyl Carnitine [mitochondrion] -> L-Carnitine [mitochondrion] + 4,8-Dimethylnonanoyl Carnitine [cytoplasm]. HMR 3520 (reversible), no gene assigned.
- L-Carnitine [mitochondrion] + 2,6 Dimethylheptanoyl Carnitine [cytoplasm] -> L-Carnitine [cytoplasm] + 2,6 Dimethylheptanoyl Carnitine [mitochondrion]. HMR 8418, no gene assigned.
- L-Carnitine [cytoplasm] + 2,6 Dimethylheptanoyl Carnitine [mitochondrion] -> L-Carnitine [mitochondrion] + 2,6 Dimethylheptanoyl Carnitine [cytoplasm]. HMR 8418 (reversible), no gene assigned.
- L-Carnitine [mitochondrion] + 0.195369 prot_H7BX88 [cytoplasm] + 11Z-Octadecenoyl Coenzyme A [mitochondrion] -> Coenzyme A [mitochondrion] + Octadecenoylcarnitine(7) [mitochondrion]. Carnitine transferase (reversible), encoded by Crat. MetaNetX MNXR105178.
- Coenzyme A [mitochondrion] + 0.195369 prot_H7BX88 [cytoplasm] + Octadecenoylcarnitine(7) [mitochondrion] -> L-Carnitine [mitochondrion] + 11Z-Octadecenoyl Coenzyme A [mitochondrion]. Carnitine transferase, encoded by Crat. MetaNetX MNXR105178.
- L-Carnitine [mitochondrion] + 0.0132414 prot_A2A8E7 [cytoplasm] + 11Z-Octadecenoyl Coenzyme A [mitochondrion] -> Coenzyme A [mitochondrion] + Octadecenoylcarnitine(7) [mitochondrion]. Carnitine transferase (reversible), encoded by Cpt2. MetaNetX MNXR105178.
- Coenzyme A [mitochondrion] + 0.0132414 prot_A2A8E7 [cytoplasm] + Octadecenoylcarnitine(7) [mitochondrion] -> L-Carnitine [mitochondrion] + 11Z-Octadecenoyl Coenzyme A [mitochondrion]. Carnitine transferase, encoded by Cpt2. MetaNetX MNXR105178.
- Malonyl-Carnitin [cytoplasm] + L-Carnitine [mitochondrion] -> Malonyl-Carnitin [mitochondrion] + L-Carnitine [cytoplasm]. Facilitated Diffusion (reversible), no gene assigned.
- Malonyl-Carnitin [mitochondrion] + L-Carnitine [cytoplasm] -> Malonyl-Carnitin [cytoplasm] + L-Carnitine [mitochondrion]. Facilitated Diffusion, no gene assigned.
- Octanoyl Carnitine [cytoplasm] + L-Carnitine [mitochondrion] + 5.36892 prot_Q7TPW6 [cytoplasm] -> Octanoyl Carnitine [mitochondrion] + L-Carnitine [cytoplasm]. Mitochondrial Carrier (Mc) Tcdb:2.A.29.8.3, encoded by Slc25a20.
- Octanoyl Carnitine [mitochondrion] + L-Carnitine [cytoplasm] + 5.36892 prot_Q7TPW6 [cytoplasm] -> Octanoyl Carnitine [cytoplasm] + L-Carnitine [mitochondrion]. Mitochondrial Carrier (Mc) Tcdb:2.A.29.8.3 (reversible), encoded by Slc25a20.
- L-Carnitine [mitochondrion] + O-Propanoylcarnitine [cytoplasm] + 3.94283 prot_Q7TPW6 [cytoplasm] -> L-Carnitine [cytoplasm] + O-Propanoylcarnitine [mitochondrion]. Mitochondrial Carrier (Mc) Tcdb:2.A.29.8.3, encoded by Slc25a20.
- C20:4 Carnitine [peroxisome] + L-Carnitine [cytoplasm] -> C20:4 Carnitine [cytoplasm] + L-Carnitine [peroxisome]. Facilitated diffusion, no gene assigned. MetaNetX MNXR105421.
- L-Carnitine [cytoplasm] + O-Propanoylcarnitine [mitochondrion] + 3.94283 prot_Q7TPW6 [cytoplasm] -> L-Carnitine [mitochondrion] + O-Propanoylcarnitine [cytoplasm]. Mitochondrial Carrier (Mc) Tcdb:2.A.29.8.3 (reversible), encoded by Slc25a20.
- Butyryl Carnitine [cytoplasm] + L-Carnitine [mitochondrion] + 5.36892 prot_Q7TPW6 [cytoplasm] -> Butyryl Carnitine [mitochondrion] + L-Carnitine [cytoplasm]. Mitochondrial Carrier (Mc) Tcdb:2.A.29.8.3, encoded by Slc25a20.
- Butyryl Carnitine [mitochondrion] + 0.986865 prot_Q7TPW6 [cytoplasm] -> Butyryl Carnitine [cytoplasm]. Transport of bytyrylcarnitine into mitochondrial matrix (reversible), encoded by Slc25a20. MetaNetX MNXR96415.
- Butyryl Carnitine [cytoplasm] + 0.986865 prot_Q7TPW6 [cytoplasm] -> Butyryl Carnitine [mitochondrion]. Transport of bytyrylcarnitine into mitochondrial matrix, encoded by Slc25a20. MetaNetX MNXR96415.
- Butyryl Carnitine [mitochondrion] + L-Carnitine [cytoplasm] + 5.36892 prot_Q7TPW6 [cytoplasm] -> Butyryl Carnitine [cytoplasm] + L-Carnitine [mitochondrion]. Mitochondrial Carrier (Mc) Tcdb:2.A.29.8.3 (reversible), encoded by Slc25a20.
- L-Carnitine [mitochondrion] + Hexadecenoate (N-C16:1) [cytoplasm] -> L-Carnitine [cytoplasm] + Hexadecenoate (N-C16:1) [mitochondrion]. Transport of Hexadecenoate (N-C16:1) via Carnitine Antiport, Mitochondrial, no gene assigned.
- L-Carnitine [cytoplasm] + Hexadecenoate (N-C16:1) [mitochondrion] -> L-Carnitine [mitochondrion] + Hexadecenoate (N-C16:1) [cytoplasm]. Transport of Hexadecenoate (N-C16:1) via Carnitine Antiport, Mitochondrial (reversible), no gene assigned.
- Acetyl-Threonine [mitochondrion] -> Acetyl-Threonine [cytoplasm]. Intra-Cellular Transport of Acetyl-Threonine, no gene assigned.
- Acetyl-Threonine [cytoplasm] -> Acetyl-Threonine [mitochondrion]. Intra-Cellular Transport of Acetyl-Threonine (reversible), no gene assigned.
- Acetate [cytoplasm] + Proton [cytoplasm] -> Acetate [mitochondrion] + Proton [mitochondrion]. Acetate mitochondrial transport via proton symport, no gene assigned. MetaNetX MNXR95429.
- Acetate [mitochondrion] + Proton [mitochondrion] -> Acetate [cytoplasm] + Proton [cytoplasm]. Acetate mitochondrial transport via proton symport (reversible), no gene assigned. MetaNetX MNXR95429.
- Adenosine [cytoplasm] + 2.9333 prot_A8VP81 [cytoplasm] -> Adenosine [mitochondrion]. Equilibrative nucleoside transporter, mitochondrial, encoded by Slc29a1. MetaNetX MNXR95460.
- Adenosine [mitochondrion] + 2.9333 prot_A8VP81 [cytoplasm] -> Adenosine [cytoplasm]. Equilibrative nucleoside transporter, mitochondrial (reversible), encoded by Slc29a1. MetaNetX MNXR95460.
- Agmatine [cytoplasm] -> Agmatine [mitochondrion]. Agmatine transport from cytosol to the mitochondria, no gene assigned.
- Agmatine [mitochondrion] -> Agmatine [cytoplasm]. Agmatine transport from cytosol to the mitochondria (reversible), no gene assigned.
- S-Adenosyl-L-Homocysteine [cytoplasm] -> S-Adenosyl-L-Homocysteine [mitochondrion]. S adenosyl L homocysteine reversible transport  mitochondrial, no gene assigned. MetaNetX MNXR95626.
- S-Adenosyl-L-Homocysteine [mitochondrion] -> S-Adenosyl-L-Homocysteine [cytoplasm]. S adenosyl L homocysteine reversible transport  mitochondrial (reversible), no gene assigned. MetaNetX MNXR95626.
- S-Adenosyl-L-Homocysteine [cytoplasm] + S-Adenosyl-L-Methionine [mitochondrion] + 21.3362 prot_A0A0N4SUT5 [cytoplasm] -> S-Adenosyl-L-Homocysteine [mitochondrion] + S-Adenosyl-L-Methionine [cytoplasm]. S-Adenosyl-L-methionine reversible transport, mitochondrial (reversible), encoded by Slc25a26. MetaNetX MNXR95811.
- S-Adenosyl-L-Homocysteine [mitochondrion] + S-Adenosyl-L-Methionine [cytoplasm] + 21.3362 prot_A0A0N4SUT5 [cytoplasm] -> S-Adenosyl-L-Homocysteine [cytoplasm] + S-Adenosyl-L-Methionine [mitochondrion]. S-Adenosyl-L-methionine reversible transport, mitochondrial, encoded by Slc25a26. MetaNetX MNXR95811.
- S-Adenosyl-L-Methionine [mitochondrion] -> S-Adenosyl-L-Methionine [cytoplasm]. S Adenosyl L methionine reversible transport  mitochondrial (reversible), no gene assigned. MetaNetX MNXR95809.
- S-Adenosyl-L-Methionine [cytoplasm] -> S-Adenosyl-L-Methionine [mitochondrion]. S Adenosyl L methionine reversible transport  mitochondrial, no gene assigned. MetaNetX MNXR95809.
- 2-Oxoglutarate [cytoplasm] + Citrate [mitochondrion] + 0.0811782 prot_F6VVY4 [cytoplasm] -> 2-Oxoglutarate [mitochondrion] + Citrate [cytoplasm]. Dicarboxylate/tricarboxylate carrier (akg:cit), mitochondrial, encoded by Slc25a1. MetaNetX MNXR95654.
- 2-Oxoglutarate [mitochondrion] + Citrate [cytoplasm] + 0.0811782 prot_F6VVY4 [cytoplasm] -> 2-Oxoglutarate [cytoplasm] + Citrate [mitochondrion]. Dicarboxylate/tricarboxylate carrier (akg:cit), mitochondrial (reversible), encoded by Slc25a1. MetaNetX MNXR95654.
- 2-Oxoglutarate [cytoplasm] + (S)-Malate [mitochondrion] + 50.0396 prot_Q5SX53 [cytoplasm] -> 2-Oxoglutarate [mitochondrion] + (S)-Malate [cytoplasm]. Dicarboxylate/tricarboxylate carrier (mal:akg), mitochondrial (reversible), encoded by Slc25a11. MetaNetX MNXR95659.
- 2-Oxoglutarate [mitochondrion] + (S)-Malate [cytoplasm] + 50.0396 prot_Q5SX53 [cytoplasm] -> 2-Oxoglutarate [cytoplasm] + (S)-Malate [mitochondrion]. Dicarboxylate/tricarboxylate carrier (mal:akg), mitochondrial, encoded by Slc25a11. MetaNetX MNXR95659.
- 2-Oxoglutarate [cytoplasm] + (S)-Malate [mitochondrion] + 12.5925 prot_Q9QZD8 [cytoplasm] -> 2-Oxoglutarate [mitochondrion] + (S)-Malate [cytoplasm]. Dicarboxylate/tricarboxylate carrier (mal:akg), mitochondrial (reversible), encoded by Slc25a10. MetaNetX MNXR95659.
- 2-Oxoglutarate [mitochondrion] + (S)-Malate [cytoplasm] + 12.5925 prot_Q9QZD8 [cytoplasm] -> 2-Oxoglutarate [cytoplasm] + (S)-Malate [mitochondrion]. Dicarboxylate/tricarboxylate carrier (mal:akg), mitochondrial, encoded by Slc25a10. MetaNetX MNXR95659.
- 2-Oxoglutarate [cytoplasm] + 12.5925 prot_Q9QZD8 [cytoplasm] + Succinate [mitochondrion] -> 2-Oxoglutarate [mitochondrion] + Succinate [cytoplasm]. Mitochondrial Carrier (MC) TCDB:2.A.29.2.2, encoded by Slc25a10. MetaNetX MNXR105393.
- 2-Oxoglutarate [mitochondrion] + 12.5925 prot_Q9QZD8 [cytoplasm] + Succinate [cytoplasm] -> 2-Oxoglutarate [cytoplasm] + Succinate [mitochondrion]. Mitochondrial Carrier (MC) TCDB:2.A.29.2.2 (reversible), encoded by Slc25a10. MetaNetX MNXR105393.
- Cis-Aconitate [mitochondrion] + 2-Oxoglutarate [cytoplasm] + 0.00620294 prot_F6VVY4 [cytoplasm] -> Cis-Aconitate [cytoplasm] + 2-Oxoglutarate [mitochondrion]. Mitochondrial Carrier (MC) TCDB:2.A.29.7.2, encoded by Slc25a1. MetaNetX MNXR106258.
- Cis-Aconitate [cytoplasm] + Citrate [mitochondrion] + 0.00620294 prot_F6VVY4 [cytoplasm] -> Cis-Aconitate [mitochondrion] + Citrate [cytoplasm]. Mitochondrial Carrier (MC) TCDB:2.A.29.7.2, encoded by Slc25a1. MetaNetX MNXR106253.
- Cis-Aconitate [mitochondrion] + Citrate [cytoplasm] + 0.00620294 prot_F6VVY4 [cytoplasm] -> Cis-Aconitate [cytoplasm] + Citrate [mitochondrion]. Mitochondrial Carrier (MC) TCDB:2.A.29.7.2 (reversible), encoded by Slc25a1. MetaNetX MNXR106253.
- Cis-Aconitate [cytoplasm] + Isocitric Acid [mitochondrion] + 0.00620294 prot_F6VVY4 [cytoplasm] -> Cis-Aconitate [mitochondrion] + Isocitric Acid [cytoplasm]. Mitochondrial Carrier (MC) TCDB:2.A.29.7.2, encoded by Slc25a1. MetaNetX MNXR106254.
- Cis-Aconitate [mitochondrion] + Isocitric Acid [cytoplasm] + 0.00620294 prot_F6VVY4 [cytoplasm] -> Cis-Aconitate [cytoplasm] + Isocitric Acid [mitochondrion]. Mitochondrial Carrier (MC) TCDB:2.A.29.7.2 (reversible), encoded by Slc25a1. MetaNetX MNXR106254.
- Cis-Aconitate [cytoplasm] + 2-Oxoglutarate [mitochondrion] + 0.00620294 prot_F6VVY4 [cytoplasm] -> Cis-Aconitate [mitochondrion] + 2-Oxoglutarate [cytoplasm]. Mitochondrial Carrier (MC) TCDB:2.A.29.7.2 (reversible), encoded by Slc25a1. MetaNetX MNXR106258.
- Cis-Aconitate [mitochondrion] + 0.00620294 prot_F6VVY4 [cytoplasm] + Succinate [cytoplasm] -> Cis-Aconitate [cytoplasm] + Succinate [mitochondrion]. Mitochondrial Carrier (MC) TCDB:2.A.29.7.2, encoded by Slc25a1. MetaNetX MNXR106259.
- Cis-Aconitate [cytoplasm] + 0.00620294 prot_F6VVY4 [cytoplasm] + Succinate [mitochondrion] -> Cis-Aconitate [mitochondrion] + Succinate [cytoplasm]. Mitochondrial Carrier (MC) TCDB:2.A.29.7.2 (reversible), encoded by Slc25a1. MetaNetX MNXR106259.
- Cis-Aconitate [mitochondrion] + (S)-Malate [cytoplasm] + 0.00620294 prot_F6VVY4 [cytoplasm] -> Cis-Aconitate [cytoplasm] + (S)-Malate [mitochondrion]. Mitochondrial Carrier (MC) TCDB:2.A.29.7.2, encoded by Slc25a1. MetaNetX MNXR106260.
- Cis-Aconitate [cytoplasm] + (S)-Malate [mitochondrion] + 0.00620294 prot_F6VVY4 [cytoplasm] -> Cis-Aconitate [mitochondrion] + (S)-Malate [cytoplasm]. Mitochondrial Carrier (MC) TCDB:2.A.29.7.2 (reversible), encoded by Slc25a1. MetaNetX MNXR106260.
- Cis-Aconitate [mitochondrion] + Oxalate [cytoplasm] + 0.00620294 prot_F6VVY4 [cytoplasm] -> Cis-Aconitate [cytoplasm] + Oxalate [mitochondrion]. Mitochondrial Carrier (MC) TCDB:2.A.29.7.2, encoded by Slc25a1. MetaNetX MNXR106261.
- Cis-Aconitate [cytoplasm] + Oxalate [mitochondrion] + 0.00620294 prot_F6VVY4 [cytoplasm] -> Cis-Aconitate [mitochondrion] + Oxalate [cytoplasm]. Mitochondrial Carrier (MC) TCDB:2.A.29.7.2 (reversible), encoded by Slc25a1. MetaNetX MNXR106261.
- Cis-Aconitate [mitochondrion] + Phosphoenolpyruvate [cytoplasm] + 0.00620294 prot_F6VVY4 [cytoplasm] -> Cis-Aconitate [cytoplasm] + Phosphoenolpyruvate [mitochondrion]. Mitochondrial Carrier (MC) TCDB:2.A.29.7.2, encoded by Slc25a1. MetaNetX MNXR106274.
- Cis-Aconitate [cytoplasm] + 2-Oxoglutarate [mitochondrion] + Proton [cytoplasm] + 0.00620294 prot_F6VVY4 [cytoplasm] -> Cis-Aconitate [mitochondrion] + 2-Oxoglutarate [cytoplasm] + Proton [mitochondrion]. Mitochondrial Carrier (MC) TCDB:2.A.29.7.2, encoded by Slc25a1. MetaNetX MNXR106269.
- 2-Oxoglutarate [cytoplasm] + Orthophosphate [mitochondrion] + 12.5925 prot_Q9QZD8 [cytoplasm] -> 2-Oxoglutarate [mitochondrion] + Orthophosphate [cytoplasm]. Mitochondrial Carrier (MC) TCDB:2.A.29.2.7, encoded by Slc25a10. MetaNetX MNXR106292.
- 2-Oxoglutarate [mitochondrion] + Citrate [cytoplasm] + Proton [cytoplasm] + 0.0811782 prot_F6VVY4 [cytoplasm] -> 2-Oxoglutarate [cytoplasm] + Citrate [mitochondrion] + Proton [mitochondrion]. Mitochondrial Carrier (MC) TCDB:2.A.29.7.2, encoded by Slc25a1. MetaNetX MNXR106262.
- 2-Oxoglutarate [cytoplasm] + Reduced Glutathione [mitochondrion] + 2.9169 prot_Q5SX53 [cytoplasm] -> 2-Oxoglutarate [mitochondrion] + Reduced Glutathione [cytoplasm]. Mitochondrial Carrier (MC) TCDB:2.A.29.2.1 (reversible), encoded by Slc25a11. MetaNetX MNXR106328.
- 2-Oxoglutarate [mitochondrion] + Proton [cytoplasm] + Isocitric Acid [cytoplasm] + 0.081888 prot_F6VVY4 [cytoplasm] -> 2-Oxoglutarate [cytoplasm] + Proton [mitochondrion] + Isocitric Acid [mitochondrion]. Mitochondrial Carrier (MC) TCDB:2.A.29.7.2, encoded by Slc25a1. MetaNetX MNXR106265.
- Citrate [cytoplasm] + Isocitric Acid [mitochondrion] + 0.0811782 prot_F6VVY4 [cytoplasm] -> Citrate [mitochondrion] + Isocitric Acid [cytoplasm]. Citrate transport  mitochondrial, encoded by Slc25a1. MetaNetX MNXR96755.
- Citrate [mitochondrion] + (S)-Malate [cytoplasm] + 0.0811782 prot_F6VVY4 [cytoplasm] -> Citrate [cytoplasm] + (S)-Malate [mitochondrion]. Citrate transport  mitochondrial (reversible), encoded by Slc25a1. MetaNetX MNXR96753.
- Citrate [cytoplasm] + (S)-Malate [mitochondrion] + 0.0811782 prot_F6VVY4 [cytoplasm] -> Citrate [mitochondrion] + (S)-Malate [cytoplasm]. Citrate transport  mitochondrial, encoded by Slc25a1. MetaNetX MNXR96753.
- Citrate [mitochondrion] + Phosphoenolpyruvate [cytoplasm] + 0.0811782 prot_F6VVY4 [cytoplasm] -> Citrate [cytoplasm] + Phosphoenolpyruvate [mitochondrion]. Citrate transport  mitochondrial (reversible), encoded by Slc25a1. MetaNetX MNXR96754.
- Citrate [cytoplasm] + Phosphoenolpyruvate [mitochondrion] + 0.0811782 prot_F6VVY4 [cytoplasm] -> Citrate [mitochondrion] + Phosphoenolpyruvate [cytoplasm]. Citrate transport  mitochondrial, encoded by Slc25a1. MetaNetX MNXR96754.
- Citrate [mitochondrion] + Isocitric Acid [cytoplasm] + 0.0811782 prot_F6VVY4 [cytoplasm] -> Citrate [cytoplasm] + Isocitric Acid [mitochondrion]. Citrate transport  mitochondrial (reversible), encoded by Slc25a1. MetaNetX MNXR96755.
- Citrate [cytoplasm] + Proton [cytoplasm] + (S)-Malate [mitochondrion] + 0.0811782 prot_F6VVY4 [cytoplasm] -> Citrate [mitochondrion] + Proton [mitochondrion] + (S)-Malate [cytoplasm]. HMR 4964, encoded by Slc25a1.
- Citrate [mitochondrion] -> Citrate [cytoplasm]. HMR 4957, no gene assigned.
- Citrate [cytoplasm] + 0.0811782 prot_F6VVY4 [cytoplasm] + Succinate [mitochondrion] -> Citrate [mitochondrion] + Succinate [cytoplasm]. Mitochondrial Carrier (MC) TCDB:2.A.29.7.2, encoded by Slc25a1. Rhea 28835, 28836; MetaNetX MNXR96752.
- Citrate [mitochondrion] + 0.0811782 prot_F6VVY4 [cytoplasm] + Succinate [cytoplasm] -> Citrate [cytoplasm] + Succinate [mitochondrion]. Mitochondrial Carrier (MC) TCDB:2.A.29.7.2 (reversible), encoded by Slc25a1. Rhea 28835, 28836; MetaNetX MNXR96752.
- Citrate [cytoplasm] + Oxalate [mitochondrion] + 0.0811782 prot_F6VVY4 [cytoplasm] -> Citrate [mitochondrion] + Oxalate [cytoplasm]. Mitochondrial Carrier (MC) TCDB:2.A.29.7.2 (reversible), encoded by Slc25a1. MetaNetX MNXR106255.
- Citrate [mitochondrion] + Oxalate [cytoplasm] + 0.0811782 prot_F6VVY4 [cytoplasm] -> Citrate [cytoplasm] + Oxalate [mitochondrion]. Mitochondrial Carrier (MC) TCDB:2.A.29.7.2, encoded by Slc25a1. MetaNetX MNXR106255.
- Citrate [cytoplasm] + Proton [cytoplasm] + 0.0811782 prot_F6VVY4 [cytoplasm] + Succinate [mitochondrion] -> Citrate [mitochondrion] + Proton [mitochondrion] + Succinate [cytoplasm]. Mitochondrial Carrier (MC) TCDB:2.A.29.7.2, encoded by Slc25a1. MetaNetX MNXR106263.
- Orthophosphate [mitochondrion] + 25.5132 prot_Q9QZD8 [cytoplasm] + Succinate [cytoplasm] -> Orthophosphate [cytoplasm] + Succinate [mitochondrion]. Succinate transport  mitochondrial, encoded by Slc25a10. MetaNetX MNXR104626.
- Orthophosphate [cytoplasm] + 25.5132 prot_Q9QZD8 [cytoplasm] + Succinate [mitochondrion] -> Orthophosphate [mitochondrion] + Succinate [cytoplasm]. Succinate transport  mitochondrial (reversible), encoded by Slc25a10. MetaNetX MNXR104626.
- Fumarate [mitochondrion] + 2.18913 prot_Q9QZD8 [cytoplasm] + Succinate [cytoplasm] -> Fumarate [cytoplasm] + Succinate [mitochondrion]. Succinate fumarate transport  mitochondrial, encoded by Slc25a10. Rhea 29323, 29324; MetaNetX MNXR104633.
- Fumarate [cytoplasm] + 2.18913 prot_Q9QZD8 [cytoplasm] + Sulfite [mitochondrion] -> Fumarate [mitochondrion] + Sulfite [cytoplasm]. Fumarate:sulfite antiport, mitochondrial, encoded by Slc25a10. MetaNetX MNXR99708.
- Fumarate [mitochondrion] + 2.18913 prot_Q9QZD8 [cytoplasm] + Sulfite [cytoplasm] -> Fumarate [cytoplasm] + Sulfite [mitochondrion]. Fumarate:sulfite antiport, mitochondrial (reversible), encoded by Slc25a10. MetaNetX MNXR99708.
- Fumarate [cytoplasm] + 2.18913 prot_Q9QZD8 [cytoplasm] + Sulfate [mitochondrion] -> Fumarate [mitochondrion] + Sulfate [cytoplasm]. Fumarate:sulfate antiport, mitochondrial, encoded by Slc25a10. MetaNetX MNXR99709.
- Fumarate [mitochondrion] + 2.18913 prot_Q9QZD8 [cytoplasm] + Sulfate [cytoplasm] -> Fumarate [cytoplasm] + Sulfate [mitochondrion]. Fumarate:sulfate antiport, mitochondrial (reversible), encoded by Slc25a10. MetaNetX MNXR99709.
- Fumarate [cytoplasm] + 2.18913 prot_Q9QZD8 [cytoplasm] + Thiosulfate [mitochondrion] -> Fumarate [mitochondrion] + Thiosulfate [cytoplasm]. Fumarate:thiosulfate antiport, mitochondrial, encoded by Slc25a10. MetaNetX MNXR99710.
- Fumarate [mitochondrion] + 2.18913 prot_Q9QZD8 [cytoplasm] + Thiosulfate [cytoplasm] -> Fumarate [cytoplasm] + Thiosulfate [mitochondrion]. Fumarate:thiosulfate antiport, mitochondrial (reversible), encoded by Slc25a10. MetaNetX MNXR99710.
- Fumarate [cytoplasm] + Orthophosphate [mitochondrion] + 2.18913 prot_Q9QZD8 [cytoplasm] -> Fumarate [mitochondrion] + Orthophosphate [cytoplasm]. Fumarate transport, mitochondrial, encoded by Slc25a10. MetaNetX MNXR99716.
- Fumarate [mitochondrion] + Orthophosphate [cytoplasm] + 2.18913 prot_Q9QZD8 [cytoplasm] -> Fumarate [cytoplasm] + Orthophosphate [mitochondrion]. Fumarate transport, mitochondrial (reversible), encoded by Slc25a10. MetaNetX MNXR99716.
- Fumarate [cytoplasm] + 2.18913 prot_Q9QZD8 [cytoplasm] + Succinate [mitochondrion] -> Fumarate [mitochondrion] + Succinate [cytoplasm]. Succinate fumarate transport  mitochondrial (reversible), encoded by Slc25a10. Rhea 29323, 29324; MetaNetX MNXR104633.
- Fumarate [mitochondrion] + (S)-Malate [cytoplasm] + 2.18913 prot_Q9QZD8 [cytoplasm] -> Fumarate [cytoplasm] + (S)-Malate [mitochondrion]. Mitochondrial Carrier (MC) TCDB:2.A.29.2.2 (reversible), encoded by Slc25a10. MetaNetX MNXR105394.
- Fumarate [cytoplasm] + (S)-Malate [mitochondrion] + 2.18913 prot_Q9QZD8 [cytoplasm] -> Fumarate [mitochondrion] + (S)-Malate [cytoplasm]. Mitochondrial Carrier (MC) TCDB:2.A.29.2.2, encoded by Slc25a10. MetaNetX MNXR105394.
- Isocitric Acid [mitochondrion] + (S)-Malate [cytoplasm] + 0.258558 prot_F6VVY4 [cytoplasm] -> Isocitric Acid [cytoplasm] + (S)-Malate [mitochondrion]. Dicarboxylate/tricarboxylate carrier (mal:icit), mitochondrial, encoded by Slc25a1. MetaNetX MNXR101344.
- Isocitric Acid [cytoplasm] + (S)-Malate [mitochondrion] + 0.258558 prot_F6VVY4 [cytoplasm] -> Isocitric Acid [mitochondrion] + (S)-Malate [cytoplasm]. Dicarboxylate/tricarboxylate carrier (mal:icit), mitochondrial (reversible), encoded by Slc25a1. MetaNetX MNXR101344.

Subsystem: Transport, mitochondrial